One subsystem of Path2Models BMID000000140263, a genome-scale metabolic model of Bacillus cereus NC7401: 5 reactions and 3 genes.
The model assigns no subsystems; reactions are grouped by the KEGG pathway of their KEGG reaction, so a group may be only a fragment of its pathway. Arrows are two-way because the pipeline did not curate directions.

reaction | equation | compartment | EC | gene rule | PMID
5-Dehydro-4-deoxy-D-glucarate tartronate-semialdehyde-lyase | pyruvate + 2-hydroxy-3-oxopropanoate ⇌ 5-dehydro-4-deoxy-D-glucarate(2-) | intracellular | 4.1.2.20 | - | -
D-Glucarate hydro-lyase | H2O + 5-dehydro-4-deoxy-D-glucarate(2-) ⇌ D-glucarate | intracellular | 4.2.1.40 | - | -
galactarate hydro-lyase (5-dehydro-4-deoxy-D-glucarate-forming) | H2O + 5-dehydro-4-deoxy-D-glucarate(2-) ⇌ D-galactarate | intracellular | 4.2.1.42 | - | -
UDP-glucose:NAD+ 6-oxidoreductase | H2O + UDP-D-glucose(2-) + 2 NAD(+) ⇌ 3 H(+) + 2 NADH(2-) + UDP-alpha-D-glucuronate(3-) | intracellular | 1.1.1.22 | BCN_5117 or MetaCyc_GJ71_5252_MONOMER | -
L-galactose:NAD+ 1-oxidoreductase | H(+) + NADH(2-) + L-galactono-1,4-lactone ⇌ L-galactopyranose + NAD(+) | intracellular | 1.1.1.122, 1.1.1.316 | BCN_3231 | -

Genes: BCN_5117, MetaCyc_GJ71_5252_MONOMER, BCN_3231

Subsystem: Ascorbate and aldarate metabolism